AGORA2 Helicobacter pylori HLJHP256: Vitamin B12 metabolism
Organism: Helicobacter pylori HLJHP256
10 reactions and 1 gene.
Reactions are grouped by the subsystem they have in other AGORA2 strains.

1. Cobinamide adenyltransferase, EC 2.5.1.17
   ATP + Cobinamide + H+ ⇌ Adenosyl cobinamide + triphosphate(5-)  (cytoplasm)

2. Adenosyl cobinamide kinase, EC 2.7.1.156
   Adenosyl cobinamide + ATP → Adenosyl cobinamide phosphate + ADP + H+  (cytoplasm)

3. Adenosyl cobinamide phosphate guanyltransferase, EC 2.7.1.156
   Adenosyl cobinamide phosphate + GTP + H+ → Adenosine-GDP-cobinamide + Diphosphate  (cytoplasm)

4. Adenosylcobalamin 5-phosphate synthase, EC 3.1.3.73
   Adenosine-GDP-cobinamide + N1-(alpha-D-ribosyl)-5,6-dimethylbenzimidazole → Adenosylcobalamin + GMP + H+  (cytoplasm)

5. Oxygen Independent coproporphyrinogen-III oxidase, EC 1.3.99.22
   2 S-Adenosyl-L-methionine + Coproporphyrinogen III → 2 CO2 + 2 5-Deoxyadenosine + 2 L-methionine + Protoporphyrinogen IX  (cytoplasm)
   Genes: B441_RS0100275

6. protoporphyrinogen oxidase (anaerobic), EC 1.3.3.4
   3 Fumarate + Protoporphyrinogen IX → Protoporphyrin + 3 Succinate  (cytoplasm)

7. alpha-ribazole 5-phosphate phosphatase, EC 3.1.3.-
   N1-(5-Phospho-alpha-D-ribosyl)-5,6-dimethylbenzimidazole + H2O → phosphate + N1-(alpha-D-ribosyl)-5,6-dimethylbenzimidazole  (cytoplasm)

8. uroporphyrinogen methyltransferase, EC 2.1.1.107
   2 S-Adenosyl-L-methionine + Uroporphyrinogen III → 2 S-Adenosyl-L-homocysteine + dihydrosirohydrochlorin + H+  (cytoplasm)

9. sirohydrochlorin dehydrogenase (NAD), EC 1.3.1.76, 2.1.1.107
   dihydrosirohydrochlorin + NAD+ → H+ + NADH + sirohydrochlorin  (cytoplasm)

10. sirohydrochlorin ferrochelatase, EC 2.1.1.107, 1.3.1.76, 4.99.1.4
   Fe2+ + sirohydrochlorin → 3 H+ + Siroheme  (cytoplasm)